One subsystem of miBC2022_Pumilibacter_muris_CLA_AA_M08-draft (thh32/MiMiC2), a genome-scale metabolic model of an organism or community that the file does not name: 4 reactions and 3 genes.

reaction | equation | compartment | EC | gene rule | PMID
Phosphoenolpyruvate:UDP-N-acetyl-D-glucosamine 1-carboxyvinyl-transferase | Phosphoenolpyruvate + UDP-N-acetylglucosamine → Phosphate + UDP-N-acetylglucosamine enolpyruvate | cytosol | 2.5.1.7 | NODE_1_length_542186_cov_348.989008_540115_538871 | -
N-Acetyl-D-glucosamine-6-phosphate amidohydrolase | H2O + N-Acetyl-D-glucosamine 6-phosphate → Acetate + D-Glucosamine phosphate | cytosol | 3.5.1.25, 3.5.1.80 | NODE_6_length_177743_cov_364.781247_19883_20959 | -
N-Acetyl-D-galactosamine 6-phosphate amidohydrolase | H2O + N-Acetyl-D-galactosamine 6-phosphate ⇌ Acetate + D-Galactosamine 6-phosphate | cytosol | 3.5.1.25, 3.5.1.80 | NODE_6_length_177743_cov_364.781247_19883_20959 | -
D-Glucosamine 1-phosphate 1,6-phosphomutase | D-Glucosamine1-phosphate ⇌ D-Glucosamine phosphate | cytosol | 5.4.2.10 | NODE_1_length_542186_cov_348.989008_193209_194579 | -

Genes: NODE_1_length_542186_cov_348.989008_540115_538871, NODE_6_length_177743_cov_364.781247_19883_20959, NODE_1_length_542186_cov_348.989008_193209_194579

Subsystem: peptidoglycan recycling I